Organism: Saccharomyces cerevisiae
Category: Metabolite Pathway / Metabolic

## Description
The biosynthesis of cardiolipin (CL) begins in the endoplasmic reticulum. Glycerone phosphate interacts with an NADPH resulting in the release of NADP and glycerol 3-phosphate. Glycerol 3-phosphate reacts with glycerol-3-phosphate O-acyltransferase resulting in the release of 1-acyl-sn-glycerol 3-phosphate (lysophosphatidic acid or LysoPA). The resulting compound reacts with an acyl-CoA via lysophosphatidate acyltransferase, resulting in the release of a phosphatidic acid (PA or 1,2-diacyl-sn-glycerol 3-phosphate). Phosphatidic acid is transported to the mitochondrial outer membrane. Once in, it gets transported into the mitochondrial inner membrane. The phosphatidic acid reacts with cytidine triphosphate through a phosphatidate cytidyltransferase resulting in the release of a CDP-diacylglycerol (CDP-DG). The resulting compound reacts with a glycerol 3-phosphate through a CDP-diacylglycerol-glycerol-3-phosphate 3-phosphatidyltransferase resulting in the release of cytidine monophosphate and phosphatidylglycerophosphate (PGP). PGP reacts with phosphatidylglycerophosphatase GEP4 resulting in the release of phosphatidylglycerol (PG). PG reacts with a CDP-DG through a cardiolipin synthase resulting in the release of CL and cytidine monophosphate. Cardiolipin remodelling begins with the removal of an acyl chain to form 1-monolysocardiolipin (1-MLCL) via the lipase Cld1p. This is followed by the enzyme Taz1p transferring an acyl chain from a phospholipid (e.g. phosphatidylcholine) to reform cardiolipin.

## Steps
1. Hydrogen Ion + Glycerone phosphate + NADPH => NADP + Glycerol 3-phosphate
2. (2E)-Hexadecenoyl-CoA + Glycerol 3-phosphate => Coenzyme A + 1-palmitoylglycerol 3-phosphate; catalysed by Glycerol-3-phosphate O-acyltransferase (GPT2, SCT1)
3. Palmityl-CoA + 1-palmitoylglycerol 3-phosphate => Coenzyme A + PA(10:0/16:1(9Z)); catalysed by oleoyl-CoA: lysophosphatidate acyltransferase (LOA1, ALE1, TGL4, SLC1, TGL5)
4. Transport: PA(10:0/16:1(9Z)) [Mitochondrial Outer Membrane] => PA(10:0/16:1(9Z)) [Inner Membrane]; transporter: Ups1/Mdm35p heterodimer (UPS1, MDM35)
5. Transport: PA(10:0/16:1(9Z)) [Endoplasmic Reticulum] => PA(10:0/16:1(9Z)) [Mitochondrial Outer Membrane]; transporter: ERMES COMPLEX (MMM1, MDM12, MDM10, MDM34)
6. PA(10:0/16:1(9Z)) + Cytidine triphosphate + Hydrogen Ion => CDP-DG(10:0/16:1(9Z)) + Pyrophosphate; catalysed by Phosphatidate cytidylyltransferase (CDS1, TAM41); EC 2.7.7.41
7. CDP-DG(10:0/16:1(9Z)) + Glycerol 3-phosphate => Cytidine monophosphate + PGP(16:0/16:0) + Hydrogen Ion; catalysed by CDP-diacylglycerol--glycerol-3-phosphate 3-phosphatidyltransferase (PGS1); EC 2.7.8.5
8. Water + PGP(16:0/16:0) => PG(16:0/16:0) + Phosphate; catalysed by Phosphatidylglycerophosphatase GEP4, mitochondrial (GEP4); EC 3.1.3.27
9. PG(16:0/16:0) + CDP-DG(22:0/24:1(9Z)) => Cytidine monophosphate + CL(10:0/16:1(9Z)/22:0/24:1(9Z)) + Hydrogen Ion; catalysed by Cardiolipin synthase (CMP-forming) (CRD1); EC 2.7.8.41
10. CL(10:0/16:1(9Z)/22:0/24:1(9Z)) => CL(10:0/16:1(9Z)/22:0/24:1(9Z)) (the change is not specified)
11. CL(10:0/16:1(9Z)/22:0/24:1(9Z)) => 1-MLCL(0:0/16:0/16:0/16:0); catalysed by lipase Cldp1 (CENPK1137D_3078)
12. 1-MLCL(0:0/16:0/16:0/16:0) => 2-MLCL(16:0/16:0/16:0/0:0)
13. 2-MLCL(16:0/16:0/16:0/0:0) => 2-MLCL(16:0/16:0/16:0/0:0) (the change is not specified)
14. 2-MLCL(16:0/16:0/16:0/0:0) => CL(10:0/16:1(9Z)/22:0/24:1(9Z)); catalysed by transacylase Taz1p (CENPK1137D_1833)

## Proteins
Glycerol-3-phosphate O-acyltransferase 2 (GPT2, P36148); Glycerol-3-phosphate O-acyltransferase 1 (SCT1, P32784); acyl-CoA:lyso-phospholipid acyltransferase (ALE1, Q08548); Probable 1-acyl-sn-glycerol-3-phosphate acyltransferase (SLC1, P33333); Lipase 4 (TGL4, P36165); Lysophosphatidic acid:oleoyl-CoA acyltransferase 1 (LOA1, Q06508); Lipase 5 (TGL5, Q12043); CDP-diacylglycerol--glycerol-3-phosphate 3-phosphatidyltransferase (PGS1, P25578); Phosphatidate cytidylyltransferase, mitochondrial (TAM41, P53230); Phosphatidylglycerophosphatase GEP4, mitochondrial (GEP4, P38812); Protein UPS1, mitochondrial (UPS1, Q05776); Mitochondrial distribution and morphology protein 34 (MDM34, P53083); Phosphatidate cytidylyltransferase (CDS1, P38221); Mitochondrial distribution and morphology protein 35 (MDM35, O60200); Maintenance of mitochondrial morphology protein 1 (MMM1, P41800); Mitochondrial distribution and morphology protein 10 (MDM10, P18409); Mitochondrial distribution and morphology protein 12 (MDM12, Q92328); Cardiolipin synthase (CMP-forming) (CRD1, Q07560); lipase Cldp1 (CENPK1137D_3078, N1P9W4); transacylase Taz1p (CENPK1137D_1833, N1NWI7)

## Metabolites
(2E)-Hexadecenoyl-CoA; 1-MLCL(0:0/16:0/16:0/16:0); 1-palmitoylglycerol 3-phosphate; 2-MLCL(16:0/16:0/16:0/0:0); CDP-DG(10:0/16:1(9Z)); CDP-DG(22:0/24:1(9Z)); CL(10:0/16:1(9Z)/22:0/24:1(9Z)); Coenzyme A; Cytidine monophosphate; Cytidine triphosphate; Glycerol 3-phosphate; Glycerone phosphate; Hydrogen Ion; NADP; NADPH; PA(10:0/16:1(9Z)); PG(16:0/16:0); PGP(16:0/16:0); Palmityl-CoA; Phosphate; Pyrophosphate; Water

## References
PMID 8196651, PMID 7961476, PMID 15210723, PMID 7476212, PMID 8789261, PMID 9169874, PMID 11544256, PMID 8196765, PMID 24374639, PMID 7608137, PMID 1332308, PMID 8972579, PMID 8203164

Pathway: Cardiolipin Biosynthesis CL(10:0/16:1(9Z)/22:0/24:1(9Z)) (SMP0004802, PW005600)